Pathway: Bacterial chemotaxis - Haemophilus influenzae Hi375
KEGG pathway hih02030
Organism: Haemophilus influenzae Hi375 (Prokaryotes > Bacteria > other Gammaproteobacteria > Haemophilus)
Genes are placed on KEGG's reference pathway by orthology. The organism may not use every step.
Class: Cellular Processes > Cell motility

Interactions and regulation (reference wiring, genes placed by orthology):
  D-Ribose activates NF38_02545 [rbsB].
  D-Galactose activates NF38_00830 [mglB].
  Dipeptide activates NF38_00680 [dppA].

Genes:
  NF38_02545: D-ribose transporter subunit RbsB [K10439]
  NF38_00830: sugar ABC transporter substrate-binding protein [K10540]
  NF38_00680: peptide transporter [K12368]
